Ralstonia_solanacearum_GMI1000_SEED_model (cdanielmachado/carveme_paper): Porphyrin and chlorophyll metabolism
Organism: Ralstonia pseudosolanacearum GMI1000
40 reactions and 41 genes.
The model file names no subsystems; reactions are grouped by the subsystem or pathway that their identifiers have in BiGG, VMH, KEGG or MetaCyc, so a group may be only a fragment of its pathway.

reaction | equation | compartment | EC | gene rule | PMID
rxn03384_c0: Uroporphyrinogen I carboxy-lyase | 4 H+ + UroporphyrinogenI <=> 4 CO2 + CoproporphyrinogenI | cytosol_0 | 4.1.1.37 | RS_RS16550 | -
rxn02775_c0: S-Adenosyl-L-methionine:precorrin-4 C20-methyltransferase | S-Adenosyl-L-methionine + Precorrin 2 <=> S-Adenosyl-homocysteine + H+ + Precorrin 3A | cytosol_0 | 2.1.1.130 | RS_RS20090 | -
rxn04048_c0: cobalt-precorrin-4 methyltransferase | S-Adenosyl-L-methionine + Cobalt-precorrin 4 <=> S-Adenosyl-homocysteine + H+ + Cobalt-precorrin 5 | cytosol_0 | 2.1.1.133 | RS_RS20085 | -
rxn03514_c0: S-adenosyl-L-methionine:precorrin-4 C11 methyltransferase | S-Adenosyl-L-methionine + Precorrin 4 <=> S-Adenosyl-homocysteine + H+ + Precorrin 5 | cytosol_0 | 2.1.1.133 | RS_RS20085 | -
rxn03513_c0: S-Adenosyl-L-methionine:precorrin-3B C17-methyltransferase | S-Adenosyl-L-methionine + Precorrin 3B <=> S-Adenosyl-homocysteine + 2 H+ + Precorrin 4 | cytosol_0 | 2.1.1.131 | RS_RS20075 | -
rxn04047_c0: precorrin-3B C17-methyltransferase | S-Adenosyl-L-methionine + Cobalt-precorrin 3 <=> S-Adenosyl-homocysteine + Cobalt-precorrin 4 | cytosol_0 | 2.1.1.131 | RS_RS20075 | -
rxn07586_c0: cobalt precorrin 5A acylhydrolase | H2O + Cobalt-precorrin 5 <=> Acetaldehyde + Cobalt-precorrin 5B | cytosol_0 | 3.7.1.12 | WP_011003917.1 or (RS_RS03825 or WP_011000713.1) | -
rxn00029_c0: 5 aminolevulinate hydro lyase adding 5 aminolevulinate and cyclizing porphobilinogen forming | 2 5-Aminolevulinate => 2 H2O + H+ + Porphobilinogen | cytosol_0 | 4.2.1.24 | RS_RS14980 | -
rxn00060_c0: porphobilinogen 4 2 carboxyethyl 3 carboxymethylpyrrol 2 ylmethyltransferase hydrolysing | H2O + 4 Porphobilinogen => 4 NH3 + Hydroxymethylbilane | cytosol_0 | 2.5.1.61, 4.3.1.8 | RS_RS11835 | -
rxn02264_c0: Hydroxymethylbilane hydro-lyase(cyclizing) | Hydroxymethylbilane <=> H2O + UroporphyrinogenIII | cytosol_0 | 4.2.1.75 | RS_RS11830 or (WP_011001937.1 or RS_RS10060) | -
rxn02288_c0: Uroporphyrinogen-III carboxy-lyase | 4 H+ + UroporphyrinogenIII <=> 4 CO2 + CoproporphyrinogenIII | cytosol_0 | 4.1.1.37 | RS_RS16550 | -
rxn04704_c0: coproporphyrinogen III S adenosyl L methionine oxidoreductasedecarboxylating | 2 S-Adenosyl-L-methionine + CoproporphyrinogenIII <=> 2 CO2 + 2 L-Methionine + ProtoporphyrinogenIX + 2 5'-Deoxyadenosine | cytosol_0 | 1.3.98.3, 1.3.99.22 | RS_RS16455 | -
rxn02303_c0: Coproporphyrinogen:oxygen oxidoreductase(decarboxylating) | O2 + 2 H+ + CoproporphyrinogenIII <=> 2 H2O + 2 CO2 + ProtoporphyrinogenIX | cytosol_0 | 1.3.3.3 | RS_RS11000 | -
rxn02304_c0: Protoporphyrinogen-IX:oxygen oxidoreductase | 3 O2 + 2 ProtoporphyrinogenIX => 2 Protoporphyrin + 6 H2O | cytosol_0 | 1.3.3.4 | unknown gene | -
rxn00224_c0: protoheme ferro lyase protoporphyrin forming | Protoporphyrin + Fe2+ <=> Heme + 2 H+ | cytosol_0 | 4.99.1.1 | RS_RS13235 | -
rxn08707_c0: protoheme IX farnesyltransferase | H2O + Heme + Farnesyldiphosphate <=> PPi + H+ + hemeO | cytosol_0 | 2.5.1.- | RS_RS01830 | -
rxn04385_c0: L-threonine-O-3-phosphate carboxy-lyase | H+ + L-Threonine phosphate => CO2 + (R)-1-Aminopropan-2-yl phosphate | cytosol_0 | 4.1.1.81 | RS_RS12015 | -
rxn04384_c0: adenosylcobyric acid:(R)-1-aminopropan-2-yl phosphate ligase | ATP + (R)-1-Aminopropan-2-yl phosphate + Adenosylcobyric acid <=> ADP + Phosphate + H+ + Adenosyl cobinamide phosphate | cytosol_0 | 6.3.1.10 | RS_RS04665 or RS_RS12010 | -
rxn03536_c0: Adenosyl cobinamide kinase | ATP + Adenosyl cobinamide <=> ADP + H+ + Adenosyl cobinamide phosphate | cytosol_0 | 2.7.1.156 | RS_RS12005 | -
rxn03537_c0: Adenosyl cobinamide phosphate guanyltransferase | GTP + Adenosyl cobinamide phosphate <=> PPi + H+ + Adenosylcobinamide-GDP | cytosol_0 | 2.7.7.62 | RS_RS12005 | -
rxn03538_c0: Adenosylcobalamin 5'-phosphate synthase | alpha-Ribazole + Adenosylcobinamide-GDP <=> H+ + GMP + Calomide | cytosol_0 | 2.7.8.26 | RS_RS12030 | -
rxn04413_c0: rxn04413 | GTP + Adenosyl cobinamide <=> GDP + H+ + Adenosyl cobinamide phosphate | cytosol_0 | 2.7.1.156 | RS_RS12005 | -
rxn01629_c0: (S)-4-Amino-5-oxopentanoate 4,5-aminomutase | 5-Aminolevulinate <=> L-Glutamate1-semialdehyde | cytosol_0 | 5.4.3.8 | RS_RS03350 or RS_RS07765 or WP_043876592.1 | -
rxn06591_c0: L glutamate semialdehyde NADP plus oxidoreductaseL glutamyl tRNAGlu forming | NADPH + H+ + L-Glutamyl-tRNA-Glu <=> NADP + L-Glutamate1-semialdehyde + tRNA-Glu | cytosol_0 | 1.2.1.70 | hemA or RS_RS14530 | -
rxn06937_c0: L-Glutamate:tRNA(Glu) ligase (AMP-forming) | ATP + L-Glutamate + tRNA-Glu => PPi + AMP + H+ + L-Glutamyl-tRNA-Glu | cytosol_0 | 6.1.1.17, 6.1.1.24 | RS_RS05880 | -
rxn04052_c0: precorrin-8X methylmutase | 2 H+ + Cobalt-precorrin 8 <=> Cobyrinate | cytosol_0 | 5.4.1.2, 5.4.99.60 | RS_RS20100 or (WP_011000646.1 or RS_RS03475) | -
rxn06979_c0: cobyrinate L glutamine amido ligase ADP forming | 2 H2O + 2 ATP + 2 L-Glutamine + Cobyrinate <=> 2 ADP + 2 Phosphate + 2 L-Glutamate + 2 H+ + Cob(II)yrinate diamide | cytosol_0 | 6.3.5.11 | WP_011002312.1 or WP_011003324.1 or WP_011003913.1 | -
rxn03540_c0: adenosylcobyric acid synthase (glutamine-hydrolysing) | 4 H2O + 4 ATP + 4 L-Glutamine + Adenosyl cobyrinate diamide <=> 4 ADP + 4 Phosphate + 4 L-Glutamate + 4 H+ + Adenosylcobyric acid | cytosol_0 | 6.3.5.10 | RS_RS12000 | -
rxn05054_c0: adenosylcobyric acid:(R)-1-aminopropan-2-ol ligase (ADP-forming) | ATP + 1-Aminopropan-2-ol + Adenosylcobyric acid <=> ADP + Phosphate + H+ + Adenosyl cobinamide | cytosol_0 | 6.3.1.10 | RS_RS04665 or RS_RS12010 | -
rxn05029_c0: ATP:cobinamide Cobeta-adenosyltransferase | ATP + H+ + Cobinamide <=> Triphosphate + Adenosyl cobinamide | cytosol_0 | 2.5.1.17 | RS_RS20065 | -
rxn03535_c0: ATP:cob(I)yrinic acid-a,c-diamide Cobeta-adenosyltransferase | ATP + H+ + Cob(I)yrinate diamide <=> Triphosphate + Adenosyl cobyrinate diamide | cytosol_0 | 2.5.1.17 | RS_RS20065 | -
rxn10476_c0: hydrogenobyrinic acid a c diamide cobalt cobalt ligase ADP forming | H2O + ATP + Co2+ + Hydrogenobyrinate diamide <=> ADP + Phosphate + 2 H+ + Cob(II)yrinate diamide | cytosol_0 | 6.6.1.2 | WP_011003924.1 | -
rxn11650_c0: cob(II)yrinic acid-a,c-diamide:FMN oxidoreductase | FMNH2 + 2 Cob(II)yrinate diamide <=> FMN + 3 H+ + 2 Cob(I)yrinate diamide | cytosol_0 | 1.16.8.1 | RS_RS20055 | -
rxn00056_c0: Fe(II):oxygen oxidoreductase | O2 + 4 H+ + 4 Fe2+ <=> 2 H2O + 4 fe3 | cytosol_0 | 1.16.3.1 | RS_RS13455 | -
rxn02897_c0: Nicotinate nucleotide dimethylbenzimidazole phospho D ribosyltransferase | Nicotinate ribonucleotide + Dimethylbenzimidazole <=> H+ + Niacin + alpha-Ribazole 5'-phosphate | cytosol_0 | 2.4.2.21 | WP_011002320.1 or RS_RS12035 | -
rxn03150_c0: alpha-ribazole 5-phosphate phosphatase | H2O + alpha-Ribazole 5'-phosphate => Phosphate + alpha-Ribazole | cytosol_0 | 3.1.3.73 | RS_RS12025 | -
rxn03512_c0: Precorrin 8X 11,12-methylmutase | 3 H+ + Precorrin 8 <=> Hydrogenobyrinate | cytosol_0 | 5.4.1.2, 5.4.99.61 | RS_RS20100 or (RS_RS03475 or WP_011000646.1) | -
rxn02774_c0: S-Adenosyl-L-methionine:uroporphyrin-III C-methyltransferase | Precorrin 2 + NAD => NADH + Sirohydrochlorin + 2 H+ | cytosol_0 | 1.3.1.76 | unknown gene | -
rxn04045_c0: sirohydrochlorin cobalt-lyase | Co2+ + Sirohydrochlorin <=> 2 H+ + Cobalt-precorrin 2 | cytosol_0 | 4.99.1.3 | RS_RS20100 | -
rxn02056_c0: S-Adenosyl-L-methionine:uroporphyrin-III C-methyltransferase | Fe2+ + Sirohydrochlorin => 2 H+ + Siroheme | cytosol_0 | 4.99.1.4 | unknown gene | -

Genes: RS_RS16550, RS_RS20085, RS_RS04665, RS_RS12010, RS_RS20090, RS_RS11835, RS_RS11830, WP_011001937.1, RS_RS10060, RS_RS20065, RS_RS05880, RS_RS14980, RS_RS12015, RS_RS12005, RS_RS03350, RS_RS07765, WP_043876592.1, RS_RS12000, RS_RS20100, WP_011000646.1, RS_RS03475, RS_RS16455, RS_RS01830, WP_011003917.1, RS_RS03825, WP_011000713.1, WP_011003924.1, RS_RS20055, RS_RS12025, RS_RS11000, RS_RS12030, RS_RS20075, WP_011002312.1, WP_011003324.1, WP_011003913.1, RS_RS13455, WP_011002320.1, RS_RS12035, hemA, RS_RS14530, RS_RS13235